Pathway: Carbon metabolism - Paeniglutamicibacter sp. Y32M11
KEGG pathway paey01200
Organism: Paeniglutamicibacter sp. Y32M11 (Prokaryotes > Bacteria > Actinomycetota > Paeniglutamicibacter)
Derived from the reference map by orthology, which does not show that the pathway is active here.
Class: Pathway map

## Pentose phosphate pathway (Pentose phosphate cycle) (module M00004, complete in this genome)
(1) beta-D-Glucose 6-phosphate => D-Glucono-1,5-lactone 6-phosphate. beta-D-Glucose 6-phosphate + NADP+ <=> D-Glucono-1,5-lactone 6-phosphate + NADPH + H+ (R02736, EC 1.1.1.363, 1.1.1.49). Catalysed by glucose-6-phosphate 1-dehydrogenase: zwf (KUF55_07565), KUF55_10270. Alternatively: beta-D-Glucose 6-phosphate + NAD+ <=> D-Glucono-1,5-lactone 6-phosphate + NADH + H+ (R10907, EC 1.1.1.363). Catalysed by glucose-6-phosphate 1-dehydrogenase: zwf, KUF55_10270.
(2) D-Glucono-1,5-lactone 6-phosphate => 6-Phospho-D-gluconate. D-Glucono-1,5-lactone 6-phosphate + H2O <=> 6-Phospho-D-gluconate (R02035, EC 3.1.1.31). Catalysed by 6-phosphogluconolactonase: pgl (KUF55_07555).
(3) 6-Phospho-D-gluconate => D-Ribulose 5-phosphate. 6-Phospho-D-gluconate + NADP+ <=> D-Ribulose 5-phosphate + CO2 + NADPH + H+ (R01528, EC 1.1.1.44). Catalysed by 6-phosphogluconate dehydrogenase: gndA (KUF55_09895). Alternatively: 6-Phospho-D-gluconate + NAD+ <=> D-Ribulose 5-phosphate + CO2 + NADH + H+ (R10221, EC 1.1.1.343). Catalysed by 6-phosphogluconate dehydrogenase: gndA.
(4) D-Ribulose 5-phosphate <=> D-Xylulose 5-phosphate (R01529, EC 5.1.3.1). Catalysed by ribulose-phosphate 3-epimerase: rpe (KUF55_07145).
(5) From the product of step 3: D-Ribulose 5-phosphate <=> D-Ribose 5-phosphate. D-Ribose 5-phosphate <=> D-Ribulose 5-phosphate (R01056, EC 5.3.1.6). Catalysed by ribose 5-phosphate isomerase B: KUF55_07755.
(6) D-Ribose 5-phosphate + D-Xylulose 5-phosphate <=> Sedoheptulose 7-phosphate + D-Glyceraldehyde 3-phosphate. Sedoheptulose 7-phosphate + D-Glyceraldehyde 3-phosphate <=> D-Ribose 5-phosphate + D-Xylulose 5-phosphate (R01641, EC 2.2.1.1). Catalysed by transketolase: tkt (KUF55_07580).
(7) Sedoheptulose 7-phosphate + D-Glyceraldehyde 3-phosphate <=> D-Erythrose 4-phosphate + D-Fructose 6-phosphate (R08575, EC 2.2.1.2). Catalysed by transaldolase: tal (KUF55_07575).
(8) D-Erythrose 4-phosphate + D-Xylulose 5-phosphate <=> D-Fructose 6-phosphate + D-Glyceraldehyde 3-phosphate. D-Fructose 6-phosphate + D-Glyceraldehyde 3-phosphate <=> D-Erythrose 4-phosphate + D-Xylulose 5-phosphate (R01067, EC 2.2.1.1). Catalysed by transketolase: tkt.
(9) D-Fructose 6-phosphate <=> alpha-D-Glucose 6-phosphate. alpha-D-Glucose 6-phosphate <=> D-Fructose 6-phosphate (R13199, EC 5.3.1.9). Catalysed by glucose-6-phosphate isomerase: KUF55_07570.
(10) alpha-D-Glucose 6-phosphate <=> beta-D-Glucose 6-phosphate (R02739, EC 5.3.1.9). Catalysed by glucose-6-phosphate isomerase: KUF55_07570.

## Glycolysis (Embden-Meyerhof pathway), glucose => pyruvate (module M00001, complete in this genome)
(1) alpha-D-Glucose => alpha-D-Glucose 6-phosphate. ATP + alpha-D-Glucose <=> ADP + alpha-D-Glucose 6-phosphate (R01786, EC 2.7.1.2). Catalysed by glucokinase: KUF55_02630, KUF55_04505, KUF55_14705. Alternatively: Polyphosphate + alpha-D-Glucose <=> Polyphosphate + alpha-D-Glucose 6-phosphate (R02189, EC 2.7.1.63). Catalysed by polyphosphate glucokinase: KUF55_06670.
(2) alpha-D-Glucose 6-phosphate <=> D-Fructose 6-phosphate. Reaction R13199 (KUF55_07570), as in step 9 of module M00004.
(3) D-Fructose 6-phosphate => D-Fructose 1,6-bisphosphate. ATP + D-Fructose 6-phosphate <=> ADP + D-Fructose 1,6-bisphosphate (R00756, EC 2.7.1.11). Catalysed by ATP-dependent phosphofructokinase / diphosphate-dependent phosphofructokinase: KUF55_12470.
(4) D-Fructose 1,6-bisphosphate <=> Glycerone phosphate + D-Glyceraldehyde 3-phosphate (R01068, EC 4.1.2.13). Catalysed by fructose-bisphosphate aldolase, class II: fbaA (KUF55_00980), KUF55_04515.
(5) Glycerone phosphate <=> D-Glyceraldehyde 3-phosphate. D-Glyceraldehyde 3-phosphate <=> Glycerone phosphate (R01015, EC 5.3.1.1). Catalysed by triosephosphate isomerase (TIM): tpiA (KUF55_07535).
(6) D-Glyceraldehyde 3-phosphate <=> 3-Phospho-D-glyceroyl phosphate. D-Glyceraldehyde 3-phosphate + Orthophosphate + NAD+ <=> 3-Phospho-D-glyceroyl phosphate + NADH + H+ (R01061, EC 1.2.1.12). Catalysed by glyceraldehyde 3-phosphate dehydrogenase (phosphorylating): gap (KUF55_07525), KUF55_09830.
(7) 3-Phospho-D-glyceroyl phosphate <=> 3-Phospho-D-glycerate. ATP + 3-Phospho-D-glycerate <=> ADP + 3-Phospho-D-glyceroyl phosphate (R01512, EC 2.7.2.3). Catalysed by phosphoglycerate kinase: KUF55_07530.
(8) 3-Phospho-D-glycerate <=> 2-Phospho-D-glycerate. 2-Phospho-D-glycerate <=> 3-Phospho-D-glycerate (R01518, EC 5.4.2.11). Catalysed by 2,3-bisphosphoglycerate-dependent phosphoglycerate mutase: KUF55_02155.
(9) 2-Phospho-D-glycerate <=> Phosphoenolpyruvate. 2-Phospho-D-glycerate <=> Phosphoenolpyruvate + H2O (R00658, EC 4.2.1.11). Catalysed by enolase 1/2/3: eno (KUF55_03730).
(10) Phosphoenolpyruvate => Pyruvate. ATP + Pyruvate <=> ADP + Phosphoenolpyruvate (R00200, EC 2.7.1.40). Catalysed by pyruvate kinase: pyk (KUF55_07300).

## Citrate cycle (TCA cycle, Krebs cycle) (module M00009, complete in this genome)
(1) Acetyl-CoA + Oxaloacetate <=> Citrate. Citrate + CoA <=> Acetyl-CoA + H2O + Oxaloacetate (R00351, EC 2.3.3.1, 2.3.3.5). Catalysed by citrate synthase: KUF55_11835; 2-methylcitrate synthase: KUF55_06045.
(2) Citrate => Isocitrate. Citrate <=> cis-Aconitate + H2O (R01325, EC 4.2.1.3). Catalysed by aconitate hydratase A / 2-methylisocitrate dehydratase: acnA (KUF55_06895). Then: Isocitrate <=> cis-Aconitate + H2O (R01900, EC 4.2.1.3). Catalysed by aconitate hydratase A / 2-methylisocitrate dehydratase: acnA. Alternatively: Citrate <=> Isocitrate (R01324, EC 4.2.1.3). Catalysed by aconitate hydratase A / 2-methylisocitrate dehydratase: acnA.
(3) Isocitrate => 2-Oxoglutarate. Isocitrate + NADP+ <=> Oxalosuccinate + NADPH + H+ (R01899, EC 1.1.1.42). Catalysed by isocitrate dehydrogenase: KUF55_03440, KUF55_05105. Then: Oxalosuccinate <=> 2-Oxoglutarate + CO2 (R00268, EC 1.1.1.42). Catalysed by isocitrate dehydrogenase: KUF55_03440, KUF55_05105. Alternatively: Isocitrate + NADP+ <=> 2-Oxoglutarate + CO2 + NADPH + H+ (R00267, EC 1.1.1.42). Catalysed by isocitrate dehydrogenase: KUF55_03440, KUF55_05105.
(4) 2-Oxoglutarate + Enzyme N6-(lipoyl)lysine => [Dihydrolipoyllysine-residue succinyltransferase] S-succinyldihydrolipoyllysine. 2-Oxoglutarate + Thiamin diphosphate <=> 3-Carboxy-1-hydroxypropyl-ThPP + CO2 (R00621, EC 1.2.4.2). Catalysed by multifunctional 2-oxoglutarate metabolism enzyme: KUF55_11465. Then: 3-Carboxy-1-hydroxypropyl-ThPP + Enzyme N6-(lipoyl)lysine <=> [Dihydrolipoyllysine-residue succinyltransferase] S-succinyldihydrolipoyllysine + Thiamin diphosphate (R03316, EC 1.2.4.2). Catalysed by multifunctional 2-oxoglutarate metabolism enzyme: KUF55_11465. Alternatively: 2-Oxoglutarate + Enzyme N6-(lipoyl)lysine <=> [Dihydrolipoyllysine-residue succinyltransferase] S-succinyldihydrolipoyllysine + CO2 (R01700, EC 1.2.4.2). Catalysed by multifunctional 2-oxoglutarate metabolism enzyme: KUF55_11465.
(5) [Dihydrolipoyllysine-residue succinyltransferase] S-succinyldihydrolipoyllysine => Succinyl-CoA + Enzyme N6-(dihydrolipoyl)lysine. Succinyl-CoA + Enzyme N6-(dihydrolipoyl)lysine <=> CoA + [Dihydrolipoyllysine-residue succinyltransferase] S-succinyldihydrolipoyllysine (R02570, EC 2.3.1.61). Catalysed by multifunctional 2-oxoglutarate metabolism enzyme: KUF55_11465.
(6) Enzyme N6-(dihydrolipoyl)lysine => Enzyme N6-(lipoyl)lysine. Enzyme N6-(dihydrolipoyl)lysine + NAD+ <=> Enzyme N6-(lipoyl)lysine + NADH + H+ (R07618, EC 1.8.1.4). Catalysed by dihydrolipoyl dehydrogenase: lpdA (KUF55_06750).
(7) Succinyl-CoA <=> Succinate. ATP + Succinate + CoA <=> ADP + Orthophosphate + Succinyl-CoA (R00405, EC 6.2.1.5). Catalysed by succinyl-CoA synthetase alpha subunit: sucD (KUF55_02605); succinyl-CoA synthetase beta subunit: sucC (KUF55_02600). Alternatively: Succinyl-CoA + Acetate <=> Acetyl-CoA + Succinate (R10343, EC 2.8.3.18). Catalysed by succinyl-CoA:acetate CoA-transferase: KUF55_02430.
(8) Succinate <=> Fumarate. Quinone + Succinate <=> Hydroquinone + Fumarate (R02164, EC 1.3.5.1). Catalysed by succinate dehydrogenase flavoprotein subunit: sdhA (KUF55_03645), KUF55_15325; succinate dehydrogenase iron-sulfur subunit: KUF55_03640; succinate dehydrogenase cytochrome b subunit: sdhC (KUF55_03655); succinate dehydrogenase membrane anchor subunit: KUF55_03650.
(9) Fumarate <=> (S)-Malate. (S)-Malate <=> Fumarate + H2O (R01082, EC 4.2.1.2). Catalysed by fumarate hydratase, class I: KUF55_13675; fumarate hydratase, class II: KUF55_03855.
(10) (S)-Malate => Oxaloacetate. (S)-Malate + NAD+ <=> Oxaloacetate + NADH + H+ (R00342, EC 1.1.1.37). Catalysed by malate dehydrogenase: KUF55_13645. Alternatively: (S)-Malate + Quinone <=> Oxaloacetate + Hydroquinone (R00361, EC 1.1.5.4). Catalysed by malate dehydrogenase (quinone): KUF55_10775.

## Methylcitrate cycle (module M00982, complete in this genome)
(1) Oxaloacetate + Propanoyl-CoA <=> 2-Methylcitrate. 2-Methylcitrate + CoA <=> Propanoyl-CoA + Oxaloacetate + H2O (R00931, EC 2.3.3.5). Catalysed by 2-methylcitrate synthase: KUF55_06045.
(2) 2-Methylcitrate => 2-Methyl-trans-aconitate. Reaction R11263. No gene is listed for this step.
(3) 2-Methyl-trans-aconitate => (Z)-But-2-ene-1,2,3-tricarboxylate. Reaction R11264. No gene is listed for this step.
- Alternative to steps 2-3: 2-Methylcitrate => (Z)-But-2-ene-1,2,3-tricarboxylate. 2-Methylcitrate <=> (Z)-But-2-ene-1,2,3-tricarboxylate + H2O (R04424, EC 4.2.1.79). Catalysed by 2-methylcitrate dehydratase: KUF55_06055.
(4) (Z)-But-2-ene-1,2,3-tricarboxylate <=> (2S,3R)-3-Hydroxybutane-1,2,3-tricarboxylate. (2S,3R)-3-Hydroxybutane-1,2,3-tricarboxylate <=> (Z)-But-2-ene-1,2,3-tricarboxylate + H2O (R04425, EC 4.2.1.99). Catalysed by aconitate hydratase A / 2-methylisocitrate dehydratase: acnA.
(5) (2S,3R)-3-Hydroxybutane-1,2,3-tricarboxylate <=> Succinate. (2S,3R)-3-Hydroxybutane-1,2,3-tricarboxylate <=> Pyruvate + Succinate (R00409, EC 4.1.3.30). Catalysed by isocitrate/methylisocitrate lyase: aceA (KUF55_01420); methylisocitrate lyase: prpB (KUF55_06050).
(6) Succinate <=> Fumarate. Reaction R02164 (sdhA, KUF55_15325, KUF55_03640, sdhC, KUF55_03650), as in step 8 of module M00009.
(7) Fumarate <=> (S)-Malate. Reaction R01082 (KUF55_13675, KUF55_03855), as in step 9 of module M00009.
(8) (S)-Malate => Oxaloacetate. Reaction R00342 (KUF55_13645), as in step 10 of module M00009. Alternatively: Reaction R00361 (KUF55_10775), as in step 10 of module M00009.

## Glyoxylate cycle (module M00012, complete in this genome)
(1) Acetyl-CoA + Oxaloacetate <=> Citrate. Reaction R00351 (KUF55_11835, KUF55_06045), as in step 1 of module M00009.
(2) Citrate => cis-Aconitate. Reaction R01325 (acnA), as in step 2 of module M00009.
(3) cis-Aconitate => Isocitrate. Reaction R01900 (acnA), as in step 2 of module M00009.
(4) Isocitrate => Glyoxylate. Isocitrate <=> Succinate + Glyoxylate (R00479, EC 4.1.3.1). Catalysed by isocitrate/methylisocitrate lyase: aceA.
(5) Acetyl-CoA + Glyoxylate <=> (S)-Malate. (S)-Malate + CoA <=> Acetyl-CoA + H2O + Glyoxylate (R00472, EC 2.3.3.9). Catalysed by malate synthase: aceB (KUF55_01415), aceB (KUF55_18055).
(6) (S)-Malate <=> Oxaloacetate. Reaction R00342 (KUF55_13645), as in step 10 of module M00009.

## Glycine cleavage system (module M00621, complete in this genome)
(1) Glycine + Lipoylprotein <=> [Protein]-S8-aminomethyldihydrolipoyllysine + CO2 (R03425, EC 1.4.4.2). Catalysed by glycine cleavage system P protein (glycine dehydrogenase): gcvP (KUF55_14020).
(2) [Protein]-S8-aminomethyldihydrolipoyllysine + Tetrahydrofolate <=> Dihydrolipoylprotein + 5,10-Methylenetetrahydrofolate + Ammonia (R04125, EC 2.1.2.10). Catalysed by glycine cleavage system T protein (aminomethyltransferase): gcvT (KUF55_14015).
(3) Dihydrolipoylprotein => Lipoylprotein. Dihydrolipoylprotein + NAD+ <=> Lipoylprotein + NADH + H+ (R03815, EC 1.8.1.4). Catalysed by dihydrolipoyl dehydrogenase: lpdA.
(4) From the substrate of step 2: Glycine + Tetrahydrofolate => Ammonia + 5,10-Methylenetetrahydrofolate. Glycine + Tetrahydrofolate + NAD+ <=> 5,10-Methylenetetrahydrofolate + Ammonia + CO2 + NADH + H+ (R01221, EC 1.4.1.27). Catalysed by glycine cleavage system P protein (glycine dehydrogenase): gcvP; dihydrolipoyl dehydrogenase: lpdA; glycine cleavage system T protein (aminomethyltransferase): gcvT; glycine cleavage system H protein: gcvH (KUF55_14010).

## Serine biosynthesis, glycerate-3P => serine (module M00020, complete in this genome)
(1) 3-Phospho-D-glycerate => 3-Phosphonooxypyruvate. 3-Phospho-D-glycerate + NAD+ <=> 3-Phosphonooxypyruvate + NADH + H+ (R01513, EC 1.1.1.95). Catalysed by D-3-phosphoglycerate dehydrogenase / 2-oxoglutarate reductase: serA (KUF55_10620).
(2) 3-Phosphonooxypyruvate => O-Phospho-L-serine. O-Phospho-L-serine + 2-Oxoglutarate <=> 3-Phosphonooxypyruvate + L-Glutamate (R04173, EC 2.6.1.52). Catalysed by phosphoserine aminotransferase: serC (KUF55_02515).
(3) O-Phospho-L-serine => L-Serine. O-Phospho-L-serine + H2O <=> L-Serine + Orthophosphate (R00582, EC 3.1.3.3). Catalysed by phosphoserine phosphatase: serB (KUF55_09715).

## Cysteine biosynthesis, serine => cysteine (module M00021, complete in this genome)
(1) L-Serine => O-Acetyl-L-serine. L-Serine + Acetyl-CoA <=> O-Acetyl-L-serine + CoA (R00586, EC 2.3.1.30). Catalysed by serine O-acetyltransferase: cysE (KUF55_09880).
(2) O-Acetyl-L-serine + Hydrogen sulfide => L-Cysteine. O-Acetyl-L-serine + Hydrogen sulfide <=> L-Cysteine + Acetate (R00897, EC 2.5.1.47). Catalysed by cysteine synthase: cysK (KUF55_09875).

## Reductive pentose phosphate cycle (Calvin cycle) (module M00165, partly present)
(1) CO2 + D-Ribulose 1,5-bisphosphate => 3-Phospho-D-glycerate. Reaction R00024. No gene is listed for this step.
(2) 3-Phospho-D-glycerate <=> 3-Phospho-D-glyceroyl phosphate. Reaction R01512 (KUF55_07530), as in step 7 of module M00001.
(3) 3-Phospho-D-glyceroyl phosphate <=> D-Glyceraldehyde 3-phosphate. Reaction R01061 (gap, KUF55_09830), as in step 6 of module M00001.
(4) D-Glyceraldehyde 3-phosphate <=> Glycerone phosphate. Reaction R01015 (tpiA), as in step 5 of module M00001.
(5) D-Glyceraldehyde 3-phosphate + Glycerone phosphate <=> D-Fructose 1,6-bisphosphate. Reaction R01068 (fbaA, KUF55_04515), as in step 4 of module M00001.
(6) D-Fructose 1,6-bisphosphate => D-Fructose 6-phosphate. D-Fructose 1,6-bisphosphate + H2O <=> D-Fructose 6-phosphate + Orthophosphate (R00762, EC 3.1.3.11). Catalysed by fructose-1,6-bisphosphatase II: glpX (KUF55_03870).
(7) D-Fructose 6-phosphate + D-Glyceraldehyde 3-phosphate <=> D-Erythrose 4-phosphate + D-Xylulose 5-phosphate. Reaction R01067 (tkt), as in step 8 of module M00004.
(8) D-Erythrose 4-phosphate + Glycerone phosphate => Sedoheptulose 1,7-bisphosphate. Sedoheptulose 1,7-bisphosphate <=> Glycerone phosphate + D-Erythrose 4-phosphate (R01829, EC 4.1.2.13). Catalysed by fructose-bisphosphate aldolase, class II: fbaA, KUF55_04515.
(9) From the product of step 7: D-Erythrose 4-phosphate + D-Fructose 6-phosphate <=> Sedoheptulose 7-phosphate + D-Glyceraldehyde 3-phosphate. Reaction R08575 (tal), as in step 7 of module M00004.
(10) From the product of step 8: Sedoheptulose 1,7-bisphosphate => Sedoheptulose 7-phosphate. Reaction R01845. No gene is listed for this step.
(11) Sedoheptulose 7-phosphate + D-Glyceraldehyde 3-phosphate <=> D-Ribose 5-phosphate + D-Xylulose 5-phosphate. Reaction R01641 (tkt), as in step 6 of module M00004.
(12) D-Ribose 5-phosphate <=> D-Ribulose 5-phosphate. Reaction R01056 (KUF55_07755), as in step 5 of module M00004.
(13) From the product of step 11: D-Xylulose 5-phosphate <=> D-Ribulose 5-phosphate. Reaction R01529 (rpe), as in step 4 of module M00004.
(14) D-Ribulose 5-phosphate => D-Ribulose 1,5-bisphosphate. Reaction R01523. No gene is listed for this step.

## Photorespiration (module M00532, partly present)
(1) D-Ribulose 1,5-bisphosphate => 2-Phosphoglycolate + 3-Phospho-D-glycerate. Reaction R03140. No gene is listed for this step.
(2) 2-Phosphoglycolate => Glycolate. Reaction R01334. No gene is listed for this step.
(3) Glycolate + Oxygen => Glyoxylate + Hydrogen peroxide. Reaction R00475. No gene is listed for this step.
(4) Hydrogen peroxide => Oxygen. 2 Hydrogen peroxide <=> Oxygen + 2 H2O (R00009, EC 1.11.1.6). Catalysed by catalase: KUF55_08920, KUF55_12705.
(5) From the product of step 3: Glyoxylate + L-Glutamate => 2-Oxoglutarate + Glycine. Glycine + 2-Oxoglutarate <=> Glyoxylate + L-Glutamate (R00372, EC 2.6.1.44). Catalysed by alanine-glyoxylate transaminase / serine-glyoxylate transaminase / serine-pyruvate transaminase: KUF55_16015.
- Alternative to step 5: Glyoxylate => Glycine. L-Alanine + Glyoxylate <=> Pyruvate + Glycine (R00369, EC 2.6.1.44). Catalysed by alanine-glyoxylate transaminase / serine-glyoxylate transaminase / serine-pyruvate transaminase: KUF55_16015.
(6) Glycine => L-Serine. 5,10-Methylenetetrahydrofolate + Glycine + H2O <=> Tetrahydrofolate + L-Serine (R00945, EC 2.1.2.1). Catalysed by glycine hydroxymethyltransferase: KUF55_02925, KUF55_03515, KUF55_14005.
(7) L-Serine + Glyoxylate <=> Hydroxypyruvate + Glycine (R00588, EC 2.6.1.45). Catalysed by alanine-glyoxylate transaminase / serine-glyoxylate transaminase / serine-pyruvate transaminase: KUF55_16015.
(8) Hydroxypyruvate => D-Glycerate. Reaction R01388 or R01392. No gene is listed for this step.
(9) D-Glycerate => 3-Phospho-D-glycerate. Reaction R01514. No gene is listed for this step.
(10) From the product of step 7: Glycine => Ammonia. Reaction R01221 (gcvP, lpdA, gcvT, gcvH), as in step 4 of module M00621.

## Further reactions
- Acetyl-CoA => Malonyl-CoA. ATP + Acetyl-CoA + HCO3- <=> ADP + Orthophosphate + Malonyl-CoA (R00742, EC 6.4.1.2). Catalysed by acetyl-CoA/propionyl-CoA/long-chain acyl-CoA carboxylase, biotin carboxylase, biotin carboxyl carrier protein: KUF55_04170, KUF55_15040.
- Propanoyl-CoA => (S)-Methylmalonyl-CoA. ATP + Propanoyl-CoA + HCO3- <=> ADP + Orthophosphate + (S)-Methylmalonyl-CoA (R01859, EC 6.4.1.3). Catalysed by acetyl-CoA/propionyl-CoA/long-chain acyl-CoA carboxylase, biotin carboxylase, biotin carboxyl carrier protein: KUF55_04170, KUF55_15040; propionyl-CoA/long-chain acyl-CoA carboxylase carboxyl transferase subunit: KUF55_04225.
- Crotonoyl-CoA <=> (S)-3-Hydroxybutanoyl-CoA. (S)-3-Hydroxybutanoyl-CoA <=> Crotonoyl-CoA + H2O (R03026, EC 4.2.1.150). Catalysed by short-chain-enoyl-CoA hydratase: KUF55_00180, KUF55_13135.
- Acetoacetyl-CoA <=> Acetyl-CoA. 2 Acetyl-CoA <=> CoA + Acetoacetyl-CoA (R00238, EC 2.3.1.9). Catalysed by acetyl-CoA C-acetyltransferase: KUF55_08795, KUF55_09595, KUF55_14285, KUF55_17050, KUF55_17855, KUF55_17890.
- Pyruvate => Oxaloacetate. ATP + Pyruvate + HCO3- <=> ADP + Orthophosphate + Oxaloacetate (R00344, EC 6.4.1.1). Catalysed by pyruvate carboxylase: KUF55_06155.
- (S)-Malate <=> Pyruvate. (S)-Malate + NAD+ <=> Pyruvate + CO2 + NADH + H+ (R00214, EC 1.1.1.38). Catalysed by malate dehydrogenase (oxaloacetate-decarboxylating): KUF55_15490, KUF55_18060.
- Acetate <=> Acetyl phosphate. ATP + Acetate <=> ADP + Acetyl phosphate (R00315, EC 2.7.2.1). Catalysed by acetate kinase: KUF55_05070.
- Acetate => Acetyl-CoA. ATP + Acetate + CoA <=> AMP + Diphosphate + Acetyl-CoA (R00235, EC 6.2.1.1). Catalysed by acetyl-CoA synthetase: KUF55_00820, acs (KUF55_01085), acs (KUF55_13380).
- Formate + Tetrahydrofolate => 10-Formyltetrahydrofolate. Tetrahydrofolate + Formate + ATP <=> ADP + Orthophosphate + 10-Formyltetrahydrofolate (R00943, EC 6.3.4.3). Catalysed by formate--tetrahydrofolate ligase: KUF55_18520.
- 10-Formyltetrahydrofolate => 5,10-Methenyltetrahydrofolate. 5,10-Methenyltetrahydrofolate + H2O <=> 10-Formyltetrahydrofolate + H+ (R01655, EC 3.5.4.9). Catalysed by methylenetetrahydrofolate dehydrogenase (NADP+) / methenyltetrahydrofolate cyclohydrolase: KUF55_03520.
- 5,10-Methenyltetrahydrofolate => 5,10-Methylenetetrahydrofolate. 5,10-Methylenetetrahydrofolate + NADP+ <=> 5,10-Methenyltetrahydrofolate + NADPH (R01220, EC 1.5.1.5). Catalysed by methylenetetrahydrofolate dehydrogenase (NADP+) / methenyltetrahydrofolate cyclohydrolase: KUF55_03520.
- 5,10-Methylenetetrahydrofolate => 5-Methyltetrahydrofolate. 5-Methyltetrahydrofolate + NAD+ <=> 5,10-Methylenetetrahydrofolate + NADH + H+ (R07168, EC 1.5.1.54). Catalysed by methylenetetrahydrofolate reductase (NADH): KUF55_03460.
- Propanoyl-CoA => Propenoyl-CoA. Propanoyl-CoA + Oxygen <=> Propenoyl-CoA + Hydrogen peroxide (R12356, EC 1.3.3.6). Catalysed by acyl-CoA oxidase: KUF55_09605.
- 3-Oxopropanoate => Acetyl-CoA. 3-Oxopropanoate + CoA + NAD+ <=> Acetyl-CoA + CO2 + NADH + H+ (R00705, EC 1.2.1.18, 1.2.1.27). Catalysed by malonate-semialdehyde dehydrogenase (acetylating) / methylmalonate-semialdehyde dehydrogenase: KUF55_00785, KUF55_02665, KUF55_13900.
- 3-Oxopropanoate => Acetyl-CoA. 3-Oxopropanoate + CoA + NADP+ <=> Acetyl-CoA + CO2 + NADPH + H+ (R00706, EC 1.2.1.18). Catalysed by malonate-semialdehyde dehydrogenase (acetylating) / methylmalonate-semialdehyde dehydrogenase: KUF55_00785, KUF55_02665, KUF55_13900.
- D-Ribose 5-phosphate <=> 5-Phospho-alpha-D-ribose 1-diphosphate. ATP + D-Ribose 5-phosphate <=> AMP + 5-Phospho-alpha-D-ribose 1-diphosphate (R01049, EC 2.7.6.1). Catalysed by ribose-phosphate pyrophosphokinase: KUF55_04085, KUF55_15405.
- Pyruvate => Acetyl-CoA. Pyruvate + CoA + NAD+ <=> Acetyl-CoA + CO2 + NADH + H+ (R00209, EC 1.2.1.104). Catalysed by pyruvate dehydrogenase E1 component: aceE (KUF55_09960); dihydrolipoyl dehydrogenase: lpdA; pyruvate dehydrogenase E2 component (dihydrolipoyllysine-residue acetyltransferase): sucB (KUF55_06745).
- Butanoyl-CoA => Crotonoyl-CoA. Butanoyl-CoA + FAD <=> FADH2 + Crotonoyl-CoA (R01175, EC 1.3.3.6). Catalysed by acyl-CoA oxidase: KUF55_09605.
- (S)-3-Hydroxybutanoyl-CoA <=> Acetoacetyl-CoA. (S)-3-Hydroxybutanoyl-CoA + NADP+ <=> Acetoacetyl-CoA + NADPH + H+ (R01976, EC 1.1.1.157). Catalysed by 3-hydroxybutyryl-CoA dehydrogenase: KUF55_03050, KUF55_13130.
- 2-Oxoglutarate => Succinyl-CoA. 2-Oxoglutarate + CoA + NAD+ <=> Succinyl-CoA + CO2 + NADH + H+ (R08549, EC 1.2.1.105). Catalysed by dihydrolipoyl dehydrogenase: lpdA; multifunctional 2-oxoglutarate metabolism enzyme: KUF55_11465.
- alpha-D-Glucose 6-phosphate <=> beta-D-Fructose 6-phosphate (R02740, EC 5.3.1.9). Catalysed by glucose-6-phosphate isomerase: KUF55_07570.
- L-Serine => Ammonia + Pyruvate. L-Serine <=> Pyruvate + Ammonia (R00220, EC 4.3.1.17, 4.3.1.19). Catalysed by L-serine dehydratase: KUF55_14000; threonine dehydratase: ilvA (KUF55_03780).
- D-Gluconic acid => 6-Phospho-D-gluconate. ATP + D-Gluconic acid <=> ADP + 6-Phospho-D-gluconate (R01737, EC 2.7.1.12). Catalysed by gluconokinase: KUF55_00930, KUF55_05445, KUF55_09920.
- Formaldehyde => Formate. Formaldehyde + NAD+ + H2O <=> Formate + NADH + H+ (R00604, EC 1.2.1.46). Catalysed by glutathione-independent formaldehyde dehydrogenase: fdhA (KUF55_01300).

## Modules complete in this genome
- Serine biosynthesis, glycerate-3P => serine (M00020)
- Cysteine biosynthesis, serine => cysteine (M00021)
- Citrate cycle, first carbon oxidation, oxaloacetate => 2-oxoglutarate (M00010)
- Citrate cycle, second carbon oxidation, 2-oxoglutarate => oxaloacetate (M00011)
- Glyoxylate cycle (M00012)
- Glycolysis, core module involving three-carbon compounds (M00002)
- Pentose phosphate pathway (Pentose phosphate cycle) (M00004)
- PRPP biosynthesis, ribose-5P => PRPP (M00005)
- Pentose phosphate pathway, oxidative phase, glucose-6P => ribulose-5P (M00006)
- Glycolysis (Embden-Meyerhof pathway), glucose => pyruvate (M00001)
- Pentose phosphate pathway, non-oxidative phase, fructose-6P => ribose-5P (M00007)
- Citrate cycle (TCA cycle, Krebs cycle) (M00009)
- Glycine cleavage system (M00621)
- Pyruvate oxidation, pyruvate => acetyl-CoA (M00307)
- Methylcitrate cycle (M00982)
